Phosphatidylethanolamine Biosynthesis PE(22:4(7Z,10Z,13Z,16Z)/22:5(7Z,10Z,13Z,16Z,19Z)) (SMP0071701, PW072717)

Organism: Mus musculus
Category: Metabolite Pathway / Metabolic
Propagated by homology from PW016619

Description
Phosphatidylethanolamines (PE) are a class of phospholipids that incorporate a phosphoric acid headgroup into a diacylglycerol backbone. They are the second most abundant phospholipid in eukaryotic cell membranes, and contrary to phosphatidylcholine, it is concentrated with phosphatidylserine in the cell membrane's inner leaflet. In the visualization, all enzymes that are dark green in colour are membrane-localized. The first pathway synthesizes phosphatidylethanolamine from ethanolamine via the Kennedy pathway. First, the cytosol-localized enzyme choline/ethanolamine kinase catalyzes the conversion of choline into phosphocholine. Second, choline-phosphate cytidylyltransferase, localized to the endoplasmic reticulum membrane, catalyzes the conversion of phosphocholine to CDP-choline. Last, choline/ethanolaminephosphotransferase catalyzes phosphatidylcholine biosynthesis from CDP-choline. It requires either magnesium or manganese ions as cofactors. Phosphatidylethanolamine is also synthesized from phosphatidylserine at the mitochondrial inner membrane by phosphatidylserine decarboxylase. Phosphatidylserine, itself, is synthesized using a base-exchange reaction with phosphatidylcholine. This reaction is catalyzed by phosphatidylserine synthase which is located in the endoplasmic reticulum membrane.

Proteins
Phosphatidylserine synthase 1 (Ptdss1, Q99LH2); Ethanolamine-phosphate cytidylyltransferase (Pcyt2, Q922E4); Choline kinase alpha (Chka, O54804); Choline/ethanolaminephosphotransferase 1 (Cept1, Q8BGS7); Phosphatidylserine decarboxylase proenzyme, mitochondrial (Pisd, Q8BSF4)

Metabolites
Adenosine diphosphate; Adenosine triphosphate; CDP-Ethanolamine; Carbon dioxide; Choline; Cytidine monophosphate; Cytidine triphosphate; DG(22:4(7Z,10Z,13Z,16Z)/22:5(7Z,10Z,13Z,16Z,19Z)/0:0); Ethanolamine; Hydrogen Ion; L-Serine; O-Phosphoethanolamine; PC(22:4(7Z,10Z,13Z,16Z)/22:5(7Z,10Z,13Z,16Z,19Z)); PE(22:4(7Z,10Z,13Z,16Z)/22:5(7Z,10Z,13Z,16Z,19Z)); PS(22:4(7Z,10Z,13Z,16Z)/22:5(7Z,10Z,13Z,16Z,19Z)); Pyrophosphate

Reactions
1. PC(22:4(7Z,10Z,13Z,16Z)/22:5(7Z,10Z,13Z,16Z,19Z)) + L-Serine => PS(22:4(7Z,10Z,13Z,16Z)/22:5(7Z,10Z,13Z,16Z,19Z)) + Choline; catalyst: Phosphatidylserine synthase 1 (Ptdss1); EC 2.7.8.-
2. Transport: PS(22:4(7Z,10Z,13Z,16Z)/22:5(7Z,10Z,13Z,16Z,19Z)) [Endoplasmic Reticulum Membrane] => PS(22:4(7Z,10Z,13Z,16Z)/22:5(7Z,10Z,13Z,16Z,19Z)) [Mitochondrial Inner Membrane]
3. PS(22:4(7Z,10Z,13Z,16Z)/22:5(7Z,10Z,13Z,16Z,19Z)) => PE(22:4(7Z,10Z,13Z,16Z)/22:5(7Z,10Z,13Z,16Z,19Z)) + Carbon dioxide; catalyst: Phosphatidylserine decarboxylase proenzyme, mitochondrial (Pisd)
4. Transport: PE(22:4(7Z,10Z,13Z,16Z)/22:5(7Z,10Z,13Z,16Z,19Z)) [Endoplasmic Reticulum Membrane] => PE(22:4(7Z,10Z,13Z,16Z)/22:5(7Z,10Z,13Z,16Z,19Z)) [Mitochondrial Inner Membrane]
5. Ethanolamine + Adenosine triphosphate => Adenosine diphosphate + Hydrogen Ion + O-Phosphoethanolamine; catalyst: Choline kinase alpha (Chka); EC 2.7.1.82
6. Cytidine triphosphate + O-Phosphoethanolamine => CDP-Ethanolamine + Pyrophosphate; catalyst: Ethanolamine-phosphate cytidylyltransferase (Pcyt2); EC 2.7.7.14
7. DG(22:4(7Z,10Z,13Z,16Z)/22:5(7Z,10Z,13Z,16Z,19Z)/0:0) + CDP-Ethanolamine => Cytidine monophosphate + PE(22:4(7Z,10Z,13Z,16Z)/22:5(7Z,10Z,13Z,16Z,19Z)); catalyst: Choline/ethanolaminephosphotransferase 1 (Cept1)

Linked pathways
Phosphatidylcholine Biosynthesis via PC(22:4(7Z,10Z,13Z,16Z)/22:5(7Z,10Z,13Z,16Z,19Z))

References
PMID 19468303, PMID 15489334, PMID 15161093, PMID 21183079, PMID 10432300, PMID 16141072, PMID 6862014